One subsystem of Lactobacillus curvatus JCM 1096 = DSM 20019 (Tjmoutinho/Lactobacillus), a genome-scale metabolic model of Latilactobacillus curvatus JCM 1096 = DSM 20019: 4 reactions and 4 genes.
The model file names no subsystems; reactions are grouped by the subsystem or pathway that their identifiers have in BiGG, VMH, KEGG or MetaCyc, so a group may be only a fragment of its pathway.

reaction | equation | compartment | EC | gene rule | PMID
N-Acetyl-L-aspartate amidohydrolase | H2O + N-Acetyl-L-aspartate <=> Acetate + L-Aspartate | cytosol | 3.5.1.15 | 1293592_._5_._peg_._990 | -
L-Glutamate:ammonia ligase (ADP-forming) | ATP + NH3 + L-Glutamate => ADP + Phosphate + L-Glutamine + H+ | cytosol | 6.3.1.2 | 1293592_._5_._peg_._1181 | -
Carbon-dioxide:ammonia ligase (ADP-forming,carbamate-phosphorylating) | H2O + 2 ATP + CO2 + NH3 <=> 2 ADP + Phosphate + 3 H+ + Carbamoylphosphate | cytosol | 6.3.4.16, 6.3.4.16- | 1293592_._5_._peg_._1344 | -
L-Asparagine amidohydrolase | H2O + L-Asparagine => NH3 + L-Aspartate | cytosol | 3.5.1.1, 3.5.1.38 | 1293592_._5_._peg_._678 | -

Subsystem: Alanine, aspartate and glutamate metabolism